# Fatty acid biosynthesis - Cutibacterium acnes KPA171202
KEGG pathway pac00061
Organism: Cutibacterium acnes KPA171202 (Prokaryotes > Bacteria > Actinomycetota > Cutibacterium)
The steps and any description are KEGG's general ones. This genome's genes are matched to them by orthology.
Class: Metabolism > Lipid metabolism

Fatty acid biosynthesis, initiation (module M00082, partly present):
1) Acetyl-CoA <=> Malonyl-CoA. ATP + Acetyl-CoA + HCO3- <=> ADP + Orthophosphate + Malonyl-CoA (R00742, EC 6.4.1.2). Catalysed by acetyl-CoA/propionyl-CoA/long-chain acyl-CoA carboxylase, biotin carboxylase, biotin carboxyl carrier protein: PPA1719.
2) Malonyl-CoA => Malonyl-[acyl-carrier protein]. Malonyl-CoA + Acyl-carrier protein <=> CoA + Malonyl-[acyl-carrier protein] (R01626, EC 2.3.1.39). Catalysed by [acyl-carrier-protein] S-malonyltransferase: PPA0984.
3) From the substrate of step 1: Acetyl-CoA => Acetyl-[acyl-carrier protein]. Reaction R01624. No gene is listed for this step.
4) Acetyl-[acyl-carrier protein] + Malonyl-[acyl-carrier protein] => Acetoacetyl-[acp]. Acetyl-[acyl-carrier protein] + Malonyl-[acyl-carrier protein] <=> Acetoacetyl-[acp] + CO2 + Acyl-carrier protein (R04355, EC 2.3.1.179). Catalysed by 3-oxoacyl-[acyl-carrier-protein] synthase II: PPA0980.
  Alternative to steps 3-4: Acetyl-CoA + Malonyl-[acyl-carrier protein] => Acetoacetyl-[acp]. Acetyl-CoA + Malonyl-[acyl-carrier protein] <=> Acetoacetyl-[acp] + CoA + CO2 (R10707, EC 2.3.1.180). Catalysed by 3-oxoacyl-[acyl-carrier-protein] synthase III: PPA0983.

Further reactions:
  Acetoacetyl-[acp] <=> (3R)-3-Hydroxybutanoyl-[acyl-carrier protein]. (3R)-3-Hydroxybutanoyl-[acyl-carrier protein] + NADP+ <=> Acetoacetyl-[acp] + NADPH + H+ (R04533, EC 1.1.1.100). Catalysed by 3-oxoacyl-[acyl-carrier protein] reductase: PPA1815.
  Butyryl-[acp] + Malonyl-[acyl-carrier protein] => 3-Oxohexanoyl-[acp]. Butyryl-[acp] + Malonyl-[acyl-carrier protein] <=> 3-Oxohexanoyl-[acp] + CO2 + Acyl-carrier protein (R04952, EC 2.3.1.179). Catalysed by 3-oxoacyl-[acyl-carrier-protein] synthase II: PPA0980.
  3-Oxohexanoyl-[acp] <=> (3R)-3-Hydroxyhexanoyl-[acyl-carrier protein]. (3R)-3-Hydroxyhexanoyl-[acyl-carrier protein] + NADP+ <=> 3-Oxohexanoyl-[acp] + NADPH + H+ (R04953, EC 1.1.1.100). Catalysed by 3-oxoacyl-[acyl-carrier protein] reductase: PPA1815.
  Hexanoyl-[acp] + Malonyl-[acyl-carrier protein] => 3-Oxooctanoyl-[acp]. Hexanoyl-[acp] + Malonyl-[acyl-carrier protein] <=> 3-Oxooctanoyl-[acp] + CO2 + Acyl-carrier protein (R04957, EC 2.3.1.179). Catalysed by 3-oxoacyl-[acyl-carrier-protein] synthase II: PPA0980.
  3-Oxooctanoyl-[acp] <=> (3R)-3-Hydroxyoctanoyl-[acyl-carrier protein]. (3R)-3-Hydroxyoctanoyl-[acyl-carrier protein] + NADP+ <=> 3-Oxooctanoyl-[acp] + NADPH + H+ (R04536, EC 1.1.1.100). Catalysed by 3-oxoacyl-[acyl-carrier protein] reductase: PPA1815.
  Octanoyl-[acp] + Malonyl-[acyl-carrier protein] => 3-Oxodecanoyl-[acp]. Octanoyl-[acp] + Malonyl-[acyl-carrier protein] <=> 3-Oxodecanoyl-[acp] + CO2 + Acyl-carrier protein (R04960, EC 2.3.1.179). Catalysed by 3-oxoacyl-[acyl-carrier-protein] synthase II: PPA0980.
  3-Oxodecanoyl-[acp] <=> (3R)-3-Hydroxydecanoyl-[acyl-carrier protein]. (3R)-3-Hydroxydecanoyl-[acyl-carrier protein] + NADP+ <=> 3-Oxodecanoyl-[acp] + NADPH (R04534, EC 1.1.1.100). Catalysed by 3-oxoacyl-[acyl-carrier protein] reductase: PPA1815.
  Decanoyl-[acp] + Malonyl-[acyl-carrier protein] => 3-Oxododecanoyl-[acp]. Decanoyl-[acp] + Malonyl-[acyl-carrier protein] <=> 3-Oxododecanoyl-[acp] + CO2 + Acyl-carrier protein (R04963, EC 2.3.1.179). Catalysed by 3-oxoacyl-[acyl-carrier-protein] synthase II: PPA0980.
  3-Oxododecanoyl-[acp] <=> (3R)-3-Hydroxydodecanoyl-[acyl-carrier protein]. (3R)-3-Hydroxydodecanoyl-[acyl-carrier protein] + NADP+ <=> 3-Oxododecanoyl-[acp] + NADPH + H+ (R04964, EC 1.1.1.100). Catalysed by 3-oxoacyl-[acyl-carrier protein] reductase: PPA1815.
  Dodecanoyl-[acyl-carrier protein] + Malonyl-[acyl-carrier protein] => 3-Oxotetradecanoyl-[acp]. Dodecanoyl-[acyl-carrier protein] + Malonyl-[acyl-carrier protein] <=> 3-Oxotetradecanoyl-[acp] + CO2 + Acyl-carrier protein (R04726, EC 2.3.1.179). Catalysed by 3-oxoacyl-[acyl-carrier-protein] synthase II: PPA0980.
  3-Oxotetradecanoyl-[acp] <=> (3R)-3-Hydroxytetradecanoyl-[acyl-carrier protein]. (3R)-3-Hydroxytetradecanoyl-[acyl-carrier protein] + NADP+ <=> 3-Oxotetradecanoyl-[acp] + NADPH + H+ (R04566, EC 1.1.1.100). Catalysed by 3-oxoacyl-[acyl-carrier protein] reductase: PPA1815.
  Tetradecanoyl-[acp] + Malonyl-[acyl-carrier protein] => 3-Oxohexadecanoyl-[acp]. Tetradecanoyl-[acp] + Malonyl-[acyl-carrier protein] <=> 3-Oxohexadecanoyl-[acp] + CO2 + Acyl-carrier protein (R04968, EC 2.3.1.179). Catalysed by 3-oxoacyl-[acyl-carrier-protein] synthase II: PPA0980.
  3-Oxohexadecanoyl-[acp] <=> (3R)-3-Hydroxypalmitoyl-[acyl-carrier protein]. (3R)-3-Hydroxypalmitoyl-[acyl-carrier protein] + NADP+ <=> 3-Oxohexadecanoyl-[acp] + NADPH + H+ (R04543, EC 1.1.1.100). Catalysed by 3-oxoacyl-[acyl-carrier protein] reductase: PPA1815.
  Hexadecanoic acid => Palmitoyl-CoA. ATP + Hexadecanoic acid + CoA <=> AMP + Palmitoyl-CoA + Diphosphate (R01280, EC 6.2.1.3). Catalysed by long-chain-fatty-acid---CoA ligase: PPA1632, PPA1724, PPA2234.
  Acyl-[acyl-carrier protein] + Malonyl-[acyl-carrier protein] => 3-Oxoacyl-[acyl-carrier protein]. Acyl-[acyl-carrier protein] + Malonyl-[acyl-carrier protein] <=> 3-Oxoacyl-[acyl-carrier protein] + CO2 + Acyl-carrier protein (R02768, EC 2.3.1.179). Catalysed by 3-oxoacyl-[acyl-carrier-protein] synthase II: PPA0980.
  3-Oxoacyl-[acyl-carrier protein] <=> (3R)-3-Hydroxyacyl-[acyl-carrier protein]. (3R)-3-Hydroxyacyl-[acyl-carrier protein] + NADP+ <=> 3-Oxoacyl-[acyl-carrier protein] + NADPH + H+ (R02767, EC 1.1.1.100). Catalysed by 3-oxoacyl-[acyl-carrier protein] reductase: PPA1815.
  Hexadecanoyl-[acp] + Malonyl-[acyl-carrier protein] => 3-Oxostearoyl-[acp]. Hexadecanoyl-[acp] + Malonyl-[acyl-carrier protein] <=> 3-Oxostearoyl-[acp] + Acyl-carrier protein + CO2 (R07762, EC 2.3.1.179). Catalysed by 3-oxoacyl-[acyl-carrier-protein] synthase II: PPA0980.
  3-Oxostearoyl-[acp] <=> (3R)-3-Hydroxyoctadecanoyl-[acyl-carrier protein]. 3-Oxostearoyl-[acp] + NADPH + H+ <=> (3R)-3-Hydroxyoctadecanoyl-[acyl-carrier protein] + NADP+ (R07763, EC 1.1.1.100). Catalysed by 3-oxoacyl-[acyl-carrier protein] reductase: PPA1815.
  Long-chain fatty acid => Long-chain acyl-CoA. ATP + Long-chain fatty acid + CoA <=> AMP + Diphosphate + Long-chain acyl-CoA (R00390, EC 6.2.1.3). Catalysed by long-chain-fatty-acid---CoA ligase: PPA1632, PPA1724, PPA2234.

Other genes on the map:
  PPA0982: acyl carrier protein [K02078]

Modules complete in this genome:
  beta-Oxidation, acyl-CoA synthesis (M00086)
